One subsystem of 2702.107 (emmamglass/bacterialvaginosis_interactions), a genome-scale metabolic model of Gardnerella vaginalis: 14 reactions and 12 genes.
The model file names no subsystems; reactions are grouped by the subsystem or pathway that their identifiers have in BiGG, VMH, KEGG or MetaCyc, so a group may be only a fragment of its pathway.
The model names genes by KEGG entries, such as gvh:HMPREF9231_0415. These are probably homologs, not this organism's own genes.

1. L-Arogenate hydro-lyase (decarboxylating), EC 4.2.1.51, 4.2.1.91
   Pretyrosine + H+ => L-Phenylalanine + H2O + CO2  (cytosol)
   Genes: gvh:HMPREF9231_0415 or bbay:A4V04_08065 or vbr:A6E01_16510

2. Dahpsyn-Rxn.N, EC 2.5.1.54, 4.1.2.15
   Phosphoenolpyruvate + H2O + D-Erythrose4-phosphate => DAHP + Phosphate  (cytosol)
   Genes: gvg:HMPREF0421_20347

3. 3-Dehydroquinate-Synthase-Rxn.D, EC 4.2.3.4
   DAHP => Phosphate + 5-Dehydroquinate  (cytosol)
   Genes: gvg:HMPREF0421_21086

4. 3-DEHYDROQUINATE-DEHYDRATASE-RXN, EC 4.2.1.10
   5-Dehydroquinate <=> H2O + 3-Dehydroshikimate  (cytosol)
   Genes: gvg:HMPREF0421_21085

5. Shikimate 5-Dehydrogenase, EC 1.1.1.25, 1.1.1.282
   Shikimate + NADP <=> 3-Dehydroshikimate + NADPH + H+  (cytosol)
   Genes: gvg:HMPREF0421_20764

6. ANPRT, EC 2.4.2.18
   Anthranilate + PRPP => N-5-phosphoribosyl-anthranilate + PPi + H+  (cytosol)
   Genes: daa:AKL17_1428

7. N-(5-Phospho-beta-D-ribosyl)anthranilate ketol-isomerase, EC 5.3.1.24
   N-5-phosphoribosyl-anthranilate <=> 1-(2-carboxyphenylamino)-1-deoxyribulose 5-phosphate  (cytosol)

8. 1-(2-Carboxyphenylamino)-1-Deoxy-D-Ribulose-5-Phosphate Carboxy-Lyase(Cyclizing), EC 4.1.1.48
   1-(2-carboxyphenylamino)-1-deoxyribulose 5-phosphate + H+ => H2O + CO2 + Indoleglycerol phosphate  (cytosol)

9. ATP:shikimate 3-phosphotransferase, EC 2.7.1.71
   ATP + Shikimate <=> ADP + H+ + 3-phosphoshikimate  (cytosol)
   Genes: gvg:HMPREF0421_21086

10. 3-Phosphoshikimate 1-Carboxyvinyltransferase, EC 2.5.1.19
   3-phosphoshikimate + Phosphoenolpyruvate => 5-O--1-Carboxyvinyl-3-phosphoshikimate + Phosphate  (cytosol)
   Genes: gvg:HMPREF0421_20573

11. Chorismate Synthase, EC 4.2.3.5
   5-O--1-Carboxyvinyl-3-phosphoshikimate => Phosphate + Chorismate  (cytosol)
   Genes: gvg:HMPREF0421_21087

12. Chorismate Mutase, EC 5.4.99.5
   Chorismate => Prephenate  (cytosol)
   Genes: gvh:HMPREF9231_0415 or gvh:HMPREF9231_1339

13. Prephenate Dehydratase, EC 4.2.1.51, 4.2.1.91
   Prephenate + H+ => Phenylpyruvate + H2O + CO2  (cytosol)
   Genes: gvh:HMPREF9231_0415 or bbay:A4V04_08065 or vbr:A6E01_16510

14. Prephenate Dehydrogenase, EC 1.3.1.12
   NAD + Prephenate => NADH + CO2 + p-hydroxyphenylpyruvate  (cytosol)
   Genes: gvh:HMPREF9231_0416

Genes: gvh:HMPREF9231_0415, bbay:A4V04_08065, vbr:A6E01_16510, gvh:HMPREF9231_1339, gvg:HMPREF0421_20347, gvg:HMPREF0421_20573, gvg:HMPREF0421_20764, gvg:HMPREF0421_21085, daa:AKL17_1428, gvg:HMPREF0421_21086, gvh:HMPREF9231_0416, gvg:HMPREF0421_21087

Subsystem: Phenylalanine, tyrosine and tryptophan biosynthesis